Pathway: Microbial metabolism in diverse environments - Geobacillus sp. GHH01 (part 1 of 2)
KEGG pathway ggh01120
Organism: Geobacillus sp. GHH01 (Prokaryotes > Bacteria > Bacilli > Geobacillus)
The steps and any description are KEGG's general ones. This genome's genes are matched to them by orthology.
Class: Pathway map

Pentose phosphate pathway, non-oxidative phase, fructose-6P => ribose-5P (module M00007, complete in this genome)
1) D-Fructose 6-phosphate + D-Glyceraldehyde 3-phosphate <=> D-Erythrose 4-phosphate + D-Xylulose 5-phosphate (R01067, EC 2.2.1.1). Catalysed by transketolase: tkt (GHH_c12560).
2) D-Erythrose 4-phosphate + D-Fructose 6-phosphate <=> Sedoheptulose 7-phosphate + D-Glyceraldehyde 3-phosphate. Sedoheptulose 7-phosphate + D-Glyceraldehyde 3-phosphate <=> D-Erythrose 4-phosphate + D-Fructose 6-phosphate (R08575, EC 2.2.1.2). Catalysed by transaldolase: ywjH (GHH_c34810).
3) Sedoheptulose 7-phosphate + D-Glyceraldehyde 3-phosphate <=> D-Ribose 5-phosphate + D-Xylulose 5-phosphate (R01641, EC 2.2.1.1). Catalysed by transketolase: tkt.
4) D-Xylulose 5-phosphate <=> D-Ribulose 5-phosphate. D-Ribulose 5-phosphate <=> D-Xylulose 5-phosphate (R01529, EC 5.1.3.1). Catalysed by ribulose-phosphate 3-epimerase: rpe (GHH_c11040).
5) D-Ribulose 5-phosphate <=> D-Ribose 5-phosphate. D-Ribose 5-phosphate <=> D-Ribulose 5-phosphate (R01056, EC 5.3.1.6). Catalysed by ribose 5-phosphate isomerase B: ywlF (GHH_c34650).

Homoprotocatechuate degradation, homoprotocatechuate => 2-oxohept-3-enedioate (module M00533, complete in this genome)
1) 3,4-Dihydroxyphenylacetate <=> 2-Hydroxy-5-carboxymethylmuconate semialdehyde. 3,4-Dihydroxyphenylacetate + Oxygen <=> 2-Hydroxy-5-carboxymethylmuconate semialdehyde (R03303, EC 1.13.11.15). Catalysed by 3,4-dihydroxyphenylacetate 2,3-dioxygenase: GHH_c14870.
2) 2-Hydroxy-5-carboxymethylmuconate semialdehyde <=> 5-Carboxymethyl-2-hydroxymuconate. 2-Hydroxy-5-carboxymethylmuconate semialdehyde + NAD+ + H2O <=> 5-Carboxymethyl-2-hydroxymuconate + NADH + H+ (R04418, EC 1.2.1.60). Catalysed by 5-carboxymethyl-2-hydroxymuconic-semialdehyde dehydrogenase: hpcC (GHH_c31020).
3) 5-Carboxymethyl-2-hydroxymuconate <=> 5-Carboxy-2-oxohept-3-enedioate (R04379, EC 5.3.3.10). Catalysed by 5-carboxymethyl-2-hydroxymuconate isomerase: hpcD (GHH_c31030).
4) 5-Carboxy-2-oxohept-3-enedioate <=> 2-Hydroxyhepta-2,4-dienedioate. 5-Carboxy-2-oxohept-3-enedioate <=> 2-Hydroxyhepta-2,4-dienedioate + CO2 (R04380, EC 4.1.1.68). Catalysed by 5-oxopent-3-ene-1,2,5-tricarboxylate decarboxylase / 2-hydroxyhepta-2,4-diene-1,7-dioate isomerase: hpaG1 (GHH_c31040), hpaG2 (GHH_c31050).
5) 2-Hydroxyhepta-2,4-dienedioate <=> 2-Oxohept-3-enedioate. 2-Oxohept-3-enedioate <=> 2-Hydroxyhepta-2,4-dienedioate (R04134, EC 5.3.3.-). Catalysed by 5-oxopent-3-ene-1,2,5-tricarboxylate decarboxylase / 2-hydroxyhepta-2,4-diene-1,7-dioate isomerase: hpaG1, hpaG2.

Formaldehyde assimilation, ribulose monophosphate pathway (module M00345, complete in this genome)
1) D-Ribulose 5-phosphate + Formaldehyde <=> D-arabino-Hex-3-ulose 6-phosphate (R05338, EC 4.1.2.43). Catalysed by 3-hexulose-6-phosphate synthase: hxlA (GHH_c21400).
2) D-arabino-Hex-3-ulose 6-phosphate <=> D-Fructose 6-phosphate (R05339, EC 5.3.1.27). Catalysed by 6-phospho-3-hexuloisomerase: hxlB (GHH_c21390).
3) D-Fructose 6-phosphate <=> D-Fructose 1,6-bisphosphate. ATP + D-Fructose 6-phosphate <=> ADP + D-Fructose 1,6-bisphosphate (R00756, EC 2.7.1.11). Catalysed by 6-phosphofructokinase 1: pfkA (GHH_c28210).
4) D-Fructose 1,6-bisphosphate <=> D-Glyceraldehyde 3-phosphate. D-Fructose 1,6-bisphosphate <=> Glycerone phosphate + D-Glyceraldehyde 3-phosphate (R01068, EC 4.1.2.13). Catalysed by fructose-bisphosphate aldolase, class II: fba (GHH_c34820).

Assimilatory sulfate reduction, sulfate => H2S (module M00176, complete in this genome)
1) Sulfate <=> Adenylyl sulfate. ATP + Sulfate <=> Diphosphate + Adenylyl sulfate (R00529, EC 2.7.7.4). Catalysed by sulfate adenylyltransferase: sat (GHH_c04310).
2) Adenylyl sulfate <=> 3'-Phosphoadenylyl sulfate. ATP + Adenylyl sulfate <=> ADP + 3'-Phosphoadenylyl sulfate (R00509, EC 2.7.1.25). Catalysed by adenylylsulfate kinase: cysC (GHH_c04300).
3) 3'-Phosphoadenylyl sulfate <=> Sulfite. Thioredoxin + 3'-Phosphoadenylyl sulfate <=> Thioredoxin disulfide + Sulfite + Adenosine 3',5'-bisphosphate (R02021, EC 1.8.4.8). Catalysed by phosphoadenosine phosphosulfate reductase: cysH (GHH_c04330).
4) Sulfite <=> Hydrogen sulfide. Hydrogen sulfide + 3 NADP+ + 3 H2O <=> Sulfite + 3 NADPH + 3 H+ (R00858, EC 1.8.1.2). Catalysed by sulfite reductase (NADPH) flavoprotein alpha-component: cysJ (GHH_c13930); sulfite reductase (NADPH) hemoprotein beta-component: cysI (GHH_c13940).

Assimilatory nitrate reduction, nitrate => ammonia (module M00531, complete in this genome)
1) Nitrate <=> Nitrite. Nitrite + Acceptor + H2O <=> Nitrate + Reduced acceptor (R00798, EC 1.7.99.-). Catalysed by nitrate reductase / nitrite oxidoreductase, alpha subunit: narG (GHH_c18680); nitrate reductase / nitrite oxidoreductase, beta subunit: narH (GHH_c18690); assimilatory nitrate reductase catalytic subunit: nasC (GHH_c19090); nitrate reductase gamma subunit: narI (GHH_c18710).
2) Nitrite <=> Ammonia. Ammonia + 3 NAD+ + 2 H2O <=> Nitrite + 3 NADH + 3 H+ (R00787, EC 1.7.1.4). Catalysed by nitrite reductase [NAD(P)H] small subunit: nasE (GHH_c19100); nitrite reductase [NAD(P)H] large subunit: nasD (GHH_c19110). Alternatively: Ammonia + 3 NADP+ + 2 H2O <=> Nitrite + 3 NADPH + 3 H+ (R00789, EC 1.7.1.4). Catalysed by nitrite reductase [NAD(P)H] small subunit: nasE; nitrite reductase [NAD(P)H] large subunit: nasD.

Phosphate acetyltransferase-acetate kinase pathway, acetyl-CoA => acetate (module M00579, complete in this genome)
1) Acetyl-CoA <=> Acetyl phosphate. Acetyl-CoA + Orthophosphate <=> CoA + Acetyl phosphate (R00230, EC 2.3.1.8). Catalysed by phosphate acetyltransferase: pta (GHH_c35110); putative phosphotransacetylase: GHH_c08960.
2) Acetyl phosphate <=> Acetate. ATP + Acetate <=> ADP + Acetyl phosphate (R00315, EC 2.7.2.1). Catalysed by acetate kinase: ackA (GHH_c28620).

Reductive pentose phosphate cycle (Calvin cycle) (module M00165, partly present)
1) CO2 + D-Ribulose 1,5-bisphosphate <=> 3-Phospho-D-glycerate. Reaction R00024. No gene is listed for this step.
2) 3-Phospho-D-glycerate <=> 3-Phospho-D-glyceroyl phosphate. ATP + 3-Phospho-D-glycerate <=> ADP + 3-Phospho-D-glyceroyl phosphate (R01512, EC 2.7.2.3). Catalysed by phosphoglycerate kinase: pgk (GHH_c31280).
3) 3-Phospho-D-glyceroyl phosphate <=> D-Glyceraldehyde 3-phosphate. D-Glyceraldehyde 3-phosphate + Orthophosphate + NAD+ <=> 3-Phospho-D-glyceroyl phosphate + NADH + H+ (R01061, EC 1.2.1.12, 1.2.1.59). Catalysed by glyceraldehyde 3-phosphate dehydrogenase (phosphorylating): gap (GHH_c31290); glyceraldehyde-3-phosphate dehydrogenase (NAD(P)+) (phosphorylating): gapB (GHH_c28080). Alternatively: D-Glyceraldehyde 3-phosphate + Orthophosphate + NADP+ <=> 3-Phospho-D-glyceroyl phosphate + NADPH + H+ (R01063, EC 1.2.1.59). Catalysed by glyceraldehyde-3-phosphate dehydrogenase (NAD(P)+) (phosphorylating): gapB.
4) D-Glyceraldehyde 3-phosphate <=> Glycerone phosphate (R01015, EC 5.3.1.1). Catalysed by triosephosphate isomerase (TIM): tpiA (GHH_c31270).
5) D-Glyceraldehyde 3-phosphate + Glycerone phosphate <=> D-Fructose 1,6-bisphosphate. Reaction R01068 (fba), as in step 4 of module M00345.
6) D-Fructose 1,6-bisphosphate <=> D-Fructose 6-phosphate. D-Fructose 1,6-bisphosphate + H2O <=> D-Fructose 6-phosphate + Orthophosphate (R00762, EC 3.1.3.11). Catalysed by fructose-1,6-bisphosphatase II: glpX (GHH_c34790).
7) D-Fructose 6-phosphate + D-Glyceraldehyde 3-phosphate <=> D-Erythrose 4-phosphate + D-Xylulose 5-phosphate. Reaction R01067 (tkt), as in step 1 of module M00007.
8) D-Erythrose 4-phosphate + Glycerone phosphate <=> Sedoheptulose 1,7-bisphosphate. Sedoheptulose 1,7-bisphosphate <=> Glycerone phosphate + D-Erythrose 4-phosphate (R01829, EC 4.1.2.13). Catalysed by fructose-bisphosphate aldolase, class II: fba.
9) From the product of step 7: D-Erythrose 4-phosphate + D-Fructose 6-phosphate <=> Sedoheptulose 7-phosphate + D-Glyceraldehyde 3-phosphate. Reaction R08575 (ywjH), as in step 2 of module M00007.
10) From the product of step 8: Sedoheptulose 1,7-bisphosphate <=> Sedoheptulose 7-phosphate. Reaction R01845. No gene is listed for this step.
11) Sedoheptulose 7-phosphate + D-Glyceraldehyde 3-phosphate <=> D-Ribose 5-phosphate + D-Xylulose 5-phosphate. Reaction R01641 (tkt), as in step 3 of module M00007.
12) D-Ribose 5-phosphate <=> D-Ribulose 5-phosphate. Reaction R01056 (ywlF), as in step 5 of module M00007.
13) From the product of step 11: D-Xylulose 5-phosphate <=> D-Ribulose 5-phosphate. Reaction R01529 (rpe), as in step 4 of module M00007.
14) D-Ribulose 5-phosphate <=> D-Ribulose 1,5-bisphosphate. Reaction R01523. No gene is listed for this step.

Pentose phosphate pathway (Pentose phosphate cycle) (module M00004, partly present)
1) beta-D-Glucose 6-phosphate <=> D-Glucono-1,5-lactone 6-phosphate. beta-D-Glucose 6-phosphate + NADP+ <=> D-Glucono-1,5-lactone 6-phosphate + NADPH + H+ (R02736, EC 1.1.1.363, 1.1.1.49). Catalysed by glucose-6-phosphate 1-dehydrogenase: zwf1 (GHH_c21330), zwf2 (GHH_c24210). Alternatively: beta-D-Glucose 6-phosphate + NAD+ <=> D-Glucono-1,5-lactone 6-phosphate + NADH + H+ (R10907, EC 1.1.1.363). Catalysed by glucose-6-phosphate 1-dehydrogenase: zwf1, zwf2.
2) D-Glucono-1,5-lactone 6-phosphate <=> 6-Phospho-D-gluconate. Reaction R02035. No gene is listed for this step.
3) 6-Phospho-D-gluconate <=> D-Ribulose 5-phosphate. 6-Phospho-D-gluconate + NADP+ <=> D-Ribulose 5-phosphate + CO2 + NADPH + H+ (R01528, EC 1.1.1.44). Catalysed by 6-phosphogluconate dehydrogenase: yqeC (GHH_c21320), gndA (GHH_c24290). Alternatively: 6-Phospho-D-gluconate + NAD+ <=> D-Ribulose 5-phosphate + CO2 + NADH + H+ (R10221, EC 1.1.1.343). Catalysed by 6-phosphogluconate dehydrogenase: yqeC, gndA.
4) D-Ribulose 5-phosphate <=> D-Xylulose 5-phosphate. Reaction R01529 (rpe), as in step 4 of module M00007.
5) From the product of step 3: D-Ribulose 5-phosphate <=> D-Ribose 5-phosphate. Reaction R01056 (ywlF), as in step 5 of module M00007.
6) D-Ribose 5-phosphate + D-Xylulose 5-phosphate <=> Sedoheptulose 7-phosphate + D-Glyceraldehyde 3-phosphate. Reaction R01641 (tkt), as in step 3 of module M00007.
7) Sedoheptulose 7-phosphate + D-Glyceraldehyde 3-phosphate <=> D-Erythrose 4-phosphate + D-Fructose 6-phosphate. Reaction R08575 (ywjH), as in step 2 of module M00007.
8) D-Erythrose 4-phosphate + D-Xylulose 5-phosphate <=> D-Fructose 6-phosphate + D-Glyceraldehyde 3-phosphate. Reaction R01067 (tkt), as in step 1 of module M00007.
9) D-Fructose 6-phosphate <=> alpha-D-Glucose 6-phosphate. alpha-D-Glucose 6-phosphate <=> D-Fructose 6-phosphate (R13199, EC 5.3.1.9). Catalysed by glucose-6-phosphate isomerase: pgi1 (GHH_c21310), pgi2 (GHH_c30060).
10) alpha-D-Glucose 6-phosphate <=> beta-D-Glucose 6-phosphate (R02739, EC 5.3.1.9). Catalysed by glucose-6-phosphate isomerase: pgi1, pgi2.

Reductive citrate cycle (Arnon-Buchanan cycle) (module M00173, partly present)
1) Acetyl-CoA <=> Pyruvate. 2 Reduced ferredoxin + Acetyl-CoA + CO2 + 2 H+ <=> 2 Oxidized ferredoxin + Pyruvate + CoA (R01196, EC 1.2.7.11). Catalysed by 2-oxoglutarate/2-oxoacid ferredoxin oxidoreductase subunit alpha: korA (GHH_c12260); 2-oxoglutarate/2-oxoacid ferredoxin oxidoreductase subunit beta: korB (GHH_c12270).
2) Pyruvate <=> Phosphoenolpyruvate. Reaction R00199 or R00206. No gene is listed for this step.
3) Phosphoenolpyruvate <=> Oxaloacetate. Reaction R00345. No gene is listed for this step.
  Alternative to steps 2-3: Pyruvate <=> Oxaloacetate. ATP + Pyruvate + HCO3- <=> ADP + Orthophosphate + Oxaloacetate (R00344, EC 6.4.1.1). Catalysed by pyruvate carboxylase: pycA (GHH_c10170).
4) Oxaloacetate <=> (S)-Malate. (S)-Malate + NAD+ <=> Oxaloacetate + NADH + H+ (R00342, EC 1.1.1.37). Catalysed by malate dehydrogenase: mdh (GHH_c28150).
5) (S)-Malate <=> Fumarate. (S)-Malate <=> Fumarate + H2O (R01082, EC 4.2.1.2). Catalysed by fumarate hydratase, class I: fumA (GHH_c04430); fumarate hydratase, class II: citG (GHH_c02850).
6) Fumarate <=> Succinate. Quinone + Succinate <=> Hydroquinone + Fumarate (R02164, EC 1.3.5.1). Catalysed by succinate dehydrogenase flavoprotein subunit: sdhA (GHH_c27490); succinate dehydrogenase iron-sulfur subunit: sdhB (GHH_c27480); succinate dehydrogenase cytochrome b subunit: sdhC (GHH_c27500).
7) Succinate <=> Succinyl-CoA. ATP + Succinate + CoA <=> ADP + Orthophosphate + Succinyl-CoA (R00405, EC 6.2.1.5). Catalysed by succinyl-CoA synthetase alpha subunit: sucD (GHH_c11340); succinyl-CoA synthetase beta subunit: sucC (GHH_c11330).
8) Succinyl-CoA <=> 2-Oxoglutarate. 2 Reduced ferredoxin + Succinyl-CoA + CO2 + 2 H+ <=> 2 Oxidized ferredoxin + 2-Oxoglutarate + CoA (R01197, EC 1.2.7.11, 1.2.7.3). Catalysed by 2-oxoglutarate/2-oxoacid ferredoxin oxidoreductase subunit alpha: korA; 2-oxoglutarate/2-oxoacid ferredoxin oxidoreductase subunit beta: korB.
9) 2-Oxoglutarate <=> Isocitrate. Isocitrate + NADP+ <=> 2-Oxoglutarate + CO2 + NADPH + H+ (R00267, EC 1.1.1.42). Catalysed by isocitrate dehydrogenase: icd (GHH_c28160).
10) Isocitrate <=> cis-Aconitate. Isocitrate <=> cis-Aconitate + H2O (R01900, EC 4.2.1.3). Catalysed by aconitate hydratase A / 2-methylisocitrate dehydratase: citB (GHH_c12700).
11) cis-Aconitate <=> Citrate. Citrate <=> cis-Aconitate + H2O (R01325, EC 4.2.1.3). Catalysed by aconitate hydratase A / 2-methylisocitrate dehydratase: citB.
12) Citrate <=> (3S)-Citryl-CoA. Reaction R01322. No gene is listed for this step.
13) (3S)-Citryl-CoA <=> Oxaloacetate + Acetyl-CoA. Reaction R00354. No gene is listed for this step.

Catechol meta-cleavage, catechol => acetyl-CoA / 4-methylcatechol => propanoyl-CoA (module M00569, partly present)
1) Catechol <=> 2-Hydroxymuconate semialdehyde. Reaction R00816. No gene is listed for this step.
2) 2-Hydroxymuconate semialdehyde <=> 2-Hydroxymuconate. 2-Hydroxymuconate semialdehyde + NAD+ + H2O <=> 2-Hydroxymuconate + NADH + H+ (R02762, EC 1.2.1.85). Catalysed by aminomuconate-semialdehyde/2-hydroxymuconate-6-semialdehyde dehydrogenase: dmpC (GHH_c14810).
3) 2-Hydroxymuconate <=> gamma-Oxalocrotonate (R03966, EC 5.3.2.6). Catalysed by 4-oxalocrotonate tautomerase: GHH_c14860, ywhB (GHH_c35040).
4) gamma-Oxalocrotonate <=> 2-Hydroxy-2,4-pentadienoate. gamma-Oxalocrotonate <=> 2-Hydroxy-2,4-pentadienoate + CO2 (R02602, EC 4.1.1.77). Catalysed by 2-oxo-3-hexenedioate decarboxylase: GHH_c14850.
5) 2-Hydroxy-2,4-pentadienoate <=> 4-Hydroxy-2-oxopentanoate. 2-Hydroxy-2,4-pentadienoate + H2O <=> 4-Hydroxy-2-oxopentanoate (R02601, EC 4.2.1.80). Catalysed by 2-keto-4-pentenoate hydratase: GHH_c14820.
6) 4-Hydroxy-2-oxopentanoate <=> Pyruvate + Acetaldehyde. Acetaldehyde + Pyruvate <=> 4-Hydroxy-2-oxopentanoate (R00750, EC 4.1.3.39). Catalysed by 4-hydroxy-2-oxovalerate/4-hydroxy-2-oxohexanoate aldolase: pheE (GHH_c14840).
7) Acetaldehyde <=> Acetyl-CoA. Acetaldehyde + CoA + NAD+ <=> Acetyl-CoA + NADH + H+ (R00228, EC 1.2.1.10). Catalysed by acetaldehyde dehydrogenase: pheF (GHH_c14830).
8) New starting compound: 4-Methylcatechol <=> 2-Hydroxy-5-methyl-cis,cis-muconic semialdehyde. Reaction R05295. No gene is listed for this step.
9) 2-Hydroxy-5-methyl-cis,cis-muconic semialdehyde <=> 2-Hydroxy-5-methyl-cis,cis-muconate. 2-Hydroxy-5-methyl-cis,cis-muconic semialdehyde + NAD+ + H2O <=> 2-Hydroxy-5-methyl-cis,cis-muconate + NADH + H+ (R05353, EC 1.2.1.85). Catalysed by aminomuconate-semialdehyde/2-hydroxymuconate-6-semialdehyde dehydrogenase: dmpC.
10) 2-Hydroxy-5-methyl-cis,cis-muconate <=> 2-Oxo-5-methyl-cis-muconate (R05389, EC 5.3.2.6). Catalysed by 4-oxalocrotonate tautomerase: GHH_c14860, ywhB.
11) 2-Oxo-5-methyl-cis-muconate <=> 2-Hydroxy-cis-hex-2,4-dienoate. 2-Oxo-5-methyl-cis-muconate <=> 2-Hydroxy-cis-hex-2,4-dienoate + CO2 (R05374, EC 4.1.1.77). Catalysed by 2-oxo-3-hexenedioate decarboxylase: GHH_c14850.
12) 2-Hydroxy-cis-hex-2,4-dienoate <=> 4-Hydroxy-2-oxohexanoic acid. Reaction R05864. No gene is listed for this step.
13) 4-Hydroxy-2-oxohexanoic acid <=> Pyruvate + Propanal. Propanal + Pyruvate <=> 4-Hydroxy-2-oxohexanoic acid (R05298, EC 4.1.3.43). Catalysed by 4-hydroxy-2-oxovalerate/4-hydroxy-2-oxohexanoate aldolase: pheE.
14) Propanal <=> Propanoyl-CoA. Reaction R09097. No gene is listed for this step.

Phenylacetate degradation, phenylaxetate => acetyl-CoA/succinyl-CoA (module M00878, partly present)
1) Phenylacetic acid <=> Phenylacetyl-CoA. ATP + Phenylacetic acid + CoA <=> AMP + Diphosphate + Phenylacetyl-CoA (R02539, EC 6.2.1.30). Catalysed by phenylacetate-CoA ligase: paaK1 (GHH_c14960).
2) Phenylacetyl-CoA <=> 2-(1,2-Epoxy-1,2-dihydrophenyl)acetyl-CoA. Phenylacetyl-CoA + Oxygen + NADPH + H+ <=> 2-(1,2-Epoxy-1,2-dihydrophenyl)acetyl-CoA + H2O + NADP+ (R09838, EC 1.14.13.149). Catalysed by ring-1,2-phenylacetyl-CoA epoxidase subunit PaaA: paaG (GHH_c20870); ring-1,2-phenylacetyl-CoA epoxidase subunit PaaB: paaH (GHH_c20860); ring-1,2-phenylacetyl-CoA epoxidase subunit PaaC: paaI (GHH_c20850); ring-1,2-phenylacetyl-CoA epoxidase subunit PaaD: paaJ (GHH_c20840).
3) 2-(1,2-Epoxy-1,2-dihydrophenyl)acetyl-CoA <=> 2-Oxepin-2(3H)-ylideneacetyl-CoA (R09837, EC 5.3.3.18). Catalysed by 2-(1,2-epoxy-1,2-dihydrophenyl)acetyl-CoA isomerase: GHH_c16930, GHH_c20810.
4) 2-Oxepin-2(3H)-ylideneacetyl-CoA <=> 3-Oxo-5,6-dehydrosuberyl-CoA semialdehyde. Reaction R09836. No gene is listed for this step.
5) 3-Oxo-5,6-dehydrosuberyl-CoA semialdehyde <=> 3-Oxo-5,6-dehydrosuberyl-CoA. Reaction R09820. No gene is listed for this step.
6) 3-Oxo-5,6-dehydrosuberyl-CoA <=> 5-Carboxy-2-pentenoyl-CoA. 3-Oxo-5,6-dehydrosuberyl-CoA + CoA <=> 5-Carboxy-2-pentenoyl-CoA + Acetyl-CoA (R09839, EC 2.3.1.223). Catalysed by 2-(1,2-epoxy-1,2-dihydrophenyl)acetyl-CoA isomerase: GHH_c16930, GHH_c20810.
7) 5-Carboxy-2-pentenoyl-CoA <=> (3S)-3-Hydroxyadipyl-CoA. 5-Carboxy-2-pentenoyl-CoA + H2O <=> (3S)-3-Hydroxyadipyl-CoA (R06942, EC 4.2.1.17). Catalysed by enoyl-CoA hydratase: GHH_c20820.
8) (3S)-3-Hydroxyadipyl-CoA <=> 3-Oxoadipyl-CoA. (3S)-3-Hydroxyadipyl-CoA + NAD+ <=> 3-Oxoadipyl-CoA + NADH + H+ (R06941, EC 1.1.1.157). Catalysed by 3-hydroxybutyryl-CoA dehydrogenase: GHH_c03770, hbd1 (GHH_c12430), hbd2 (GHH_c14650), mmgB1 (GHH_c20790), mmgB2 (GHH_c34910).
9) 3-Oxoadipyl-CoA <=> Succinyl-CoA. Succinyl-CoA + Acetyl-CoA <=> CoA + 3-Oxoadipyl-CoA (R00829, EC 2.3.1.16). Catalysed by acetyl-CoA acyltransferase: fadA1 (GHH_c12440), fadA2 (GHH_c28540), fadA (GHH_c30820).

Semi-phosphorylative Entner-Doudoroff pathway, gluconate => glycerate-3P (module M00308, partly present)
1) D-Gluconic acid <=> 2-Dehydro-3-deoxy-D-gluconate. Reaction R01538. No gene is listed for this step.
2) 2-Dehydro-3-deoxy-D-gluconate <=> 2-Dehydro-3-deoxy-6-phospho-D-gluconate. ATP + 2-Dehydro-3-deoxy-D-gluconate <=> ADP + 2-Dehydro-3-deoxy-6-phospho-D-gluconate (R01541, EC 2.7.1.45). Catalysed by 2-dehydro-3-deoxygluconokinase: kdgK (GHH_c19340).
3) 2-Dehydro-3-deoxy-6-phospho-D-gluconate <=> D-Glyceraldehyde 3-phosphate + Pyruvate (R05605, EC 4.1.2.14). Catalysed by 2-dehydro-3-deoxyphosphogluconate aldolase / (4S)-4-hydroxy-2-oxoglutarate aldolase: kdgA (GHH_c19330).
4) D-Glyceraldehyde 3-phosphate <=> 3-Phospho-D-glyceroyl phosphate. Reaction R01061 (gap, gapB), as in step 3 of module M00165. Alternatively: Reaction R01063 (gapB), as in step 3 of module M00165.
5) 3-Phospho-D-glyceroyl phosphate <=> 3-Phospho-D-glycerate. Reaction R01512 (pgk), as in step 2 of module M00165.

Methylcitrate cycle (module M00982, partly present)
1) Oxaloacetate + Propanoyl-CoA <=> 2-Methylcitrate. 2-Methylcitrate + CoA <=> Propanoyl-CoA + Oxaloacetate + H2O (R00931, EC 2.3.3.5). Catalysed by 2-methylcitrate synthase: citZ (GHH_c28170).
2) 2-Methylcitrate <=> 2-Methyl-trans-aconitate. Reaction R11263. No gene is listed for this step.
3) 2-Methyl-trans-aconitate <=> (Z)-But-2-ene-1,2,3-tricarboxylate. Reaction R11264. No gene is listed for this step.
4) (Z)-But-2-ene-1,2,3-tricarboxylate <=> (2S,3R)-3-Hydroxybutane-1,2,3-tricarboxylate. (2S,3R)-3-Hydroxybutane-1,2,3-tricarboxylate <=> (Z)-But-2-ene-1,2,3-tricarboxylate + H2O (R04425, EC 4.2.1.99). Catalysed by aconitate hydratase A / 2-methylisocitrate dehydratase: citB.
5) (2S,3R)-3-Hydroxybutane-1,2,3-tricarboxylate <=> Succinate. (2S,3R)-3-Hydroxybutane-1,2,3-tricarboxylate <=> Pyruvate + Succinate (R00409, EC 4.1.3.30). Catalysed by isocitrate/methylisocitrate lyase: aceA (GHH_c06290).
6) Succinate <=> Fumarate. Reaction R02164 (sdhA, sdhB, sdhC), as in step 6 of module M00173.
7) Fumarate <=> (S)-Malate. Reaction R01082 (fumA, citG), as in step 5 of module M00173.
8) (S)-Malate <=> Oxaloacetate. Reaction R00342 (mdh), as in step 4 of module M00173. Alternatively: (S)-Malate + Quinone <=> Oxaloacetate + Hydroquinone (R00361, EC 1.1.5.4). Catalysed by malate dehydrogenase (quinone): mqo (GHH_c13790).

Further reactions
  Acetyl-CoA <=> Malonyl-CoA. ATP + Acetyl-CoA + HCO3- <=> ADP + Orthophosphate + Malonyl-CoA (R00742, EC 6.4.1.2). Catalysed by acetyl-CoA carboxylase, biotin carboxylase subunit: yngH (GHH_c16160), accC (GHH_c24730); acetyl-CoA carboxylase carboxyl transferase subunit alpha: accA (GHH_c28220); acetyl-CoA carboxylase carboxyl transferase subunit beta: accD (GHH_c28230); acetyl-CoA carboxylase biotin carboxyl carrier protein: yngHB (GHH_c16170), accB (GHH_c24740).
  3-Hydroxypropionyl-CoA <=> Propenoyl-CoA. 3-Hydroxypropionyl-CoA <=> Propenoyl-CoA + H2O (R03045, EC 4.2.1.17). Catalysed by enoyl-CoA hydratase: GHH_c20820.
  Propenoyl-CoA <=> Propanoyl-CoA. Propanoyl-CoA + NADP+ <=> Propenoyl-CoA + NADPH + H+ (R00919, EC 1.3.1.-). Catalysed by acrylyl-CoA reductase (NADPH): yhfP (GHH_c14220).
  Propanoyl-CoA <=> (S)-Methylmalonyl-CoA. ATP + Propanoyl-CoA + HCO3- <=> ADP + Orthophosphate + (S)-Methylmalonyl-CoA (R01859, EC 6.4.1.3). Catalysed by propionyl-CoA carboxylase beta subunit: yqjD2 (GHH_c24330).
  (S)-Methylmalonyl-CoA <=> (R)-Methylmalonyl-CoA. (R)-Methylmalonyl-CoA <=> (S)-Methylmalonyl-CoA (R02765, EC 5.1.99.1). Catalysed by methylmalonyl-CoA/ethylmalonyl-CoA epimerase: yqjC (GHH_c24340).
  (R)-Methylmalonyl-CoA <=> Succinyl-CoA (R00833, EC 5.4.99.2). Catalysed by methylmalonyl-CoA mutase: mutB1 (GHH_c24430), mutA (GHH_c24440).
  Crotonoyl-CoA <=> (S)-3-Hydroxybutanoyl-CoA. (S)-3-Hydroxybutanoyl-CoA <=> Crotonoyl-CoA + H2O (R03026, EC 4.2.1.17). Catalysed by enoyl-CoA hydratase: GHH_c20820; enoyl-CoA hydratase: fadB (GHH_c27700).
  (S)-3-Hydroxybutanoyl-CoA <=> Acetoacetyl-CoA. (S)-3-Hydroxybutanoyl-CoA + NAD+ <=> Acetoacetyl-CoA + NADH + H+ (R01975, EC 1.1.1.35). Catalysed by 3-hydroxyacyl-CoA dehydrogenase: fadN (GHH_c30830).
  Acetoacetyl-CoA <=> Acetyl-CoA. 2 Acetyl-CoA <=> CoA + Acetoacetyl-CoA (R00238, EC 2.3.1.16, 2.3.1.9). Catalysed by acetyl-CoA C-acetyltransferase: thlA2 (GHH_c16740), thlA3 (GHH_c20420), mmgA (GHH_c34920); acetyl-CoA acyltransferase: fadA1, fadA2, fadA.
  (R)-3-Hydroxybutanoyl-CoA <=> Crotonoyl-CoA. (R)-3-Hydroxybutanoyl-CoA <=> Crotonoyl-CoA + H2O (R03027, EC 4.2.1.55). Catalysed by 3-hydroxybutyryl-CoA dehydratase: GHH_c22030.
  (2S)-Ethylmalonyl-CoA <=> (2R)-Ethylmalonyl-CoA (R09979, EC 5.1.99.1). Catalysed by methylmalonyl-CoA/ethylmalonyl-CoA epimerase: yqjC.
  Oxaloacetate + Acetyl-CoA <=> Citrate. Citrate + CoA <=> Acetyl-CoA + H2O + Oxaloacetate (R00351, EC 2.3.3.5). Catalysed by 2-methylcitrate synthase: citZ.
  Isocitrate <=> Oxalosuccinate. Isocitrate + NADP+ <=> Oxalosuccinate + NADPH + H+ (R01899, EC 1.1.1.42). Catalysed by isocitrate dehydrogenase: icd.
  Oxalosuccinate <=> 2-Oxoglutarate. Oxalosuccinate <=> 2-Oxoglutarate + CO2 (R00268, EC 1.1.1.42). Catalysed by isocitrate dehydrogenase: icd.
  2-Oxoglutarate <=> L-Glutamate. L-Glutamate + NADP+ + H2O <=> 2-Oxoglutarate + Ammonia + NADPH + H+ (R00248, EC 1.4.1.13). Catalysed by glutamate synthase (NADPH) large chain: gltA (GHH_c14240); glutamate synthase (NADPH) small chain: gltB (GHH_c14250).
  5-Aminopentanoate <=> 5-Oxopentanoate. 5-Aminopentanoate + 2-Oxoglutarate <=> 5-Oxopentanoate + L-Glutamate (R02274, EC 2.6.1.48). Catalysed by 4-aminobutyrate aminotransferase / (S)-3-amino-2-methylpropionate transaminase / 5-aminovalerate transaminase: gabT (GHH_c19780).
  Glycine <=> L-Serine. 5,10-Methylenetetrahydrofolate + Glycine + H2O <=> Tetrahydrofolate + L-Serine (R00945, EC 2.1.2.1). Catalysed by glycine hydroxymethyltransferase: glyA (GHH_c34630).
  Hydroxypyruvate <=> D-Glycerate. D-Glycerate + NAD+ <=> Hydroxypyruvate + NADH + H+ (R01388, EC 1.1.1.26). Catalysed by glyoxylate reductase: GHH_c30430.
  D-Glycerate <=> 2-Phospho-D-glycerate. D-Glycerate + ATP <=> 2-Phospho-D-glycerate + ADP (R08572, EC 2.7.1.165). Catalysed by glycerate 2-kinase: glxK (GHH_c35550).
  2-Phospho-D-glycerate <=> Phosphoenolpyruvate. 2-Phospho-D-glycerate <=> Phosphoenolpyruvate + H2O (R00658, EC 4.2.1.11). Catalysed by enolase 1/2/3: eno (GHH_c31250).
  trans-3-Hydroxycinnamate <=> trans-2,3-Dihydroxycinnamate. trans-3-Hydroxycinnamate + Oxygen + NADH + H+ <=> trans-2,3-Dihydroxycinnamate + H2O + NAD+ (R06787, EC 1.14.13.127). Catalysed by 3-(3-hydroxy-phenyl)propionate hydroxylase: GHH_c14760, GHH_c14970.
  Acetate <=> Acetyl-CoA. ATP + Acetate + CoA <=> AMP + Diphosphate + Acetyl-CoA (R00235, EC 6.2.1.1). Catalysed by acetyl-CoA synthetase: acsA2 (GHH_c28420), GHH_c28700, acsA3 (GHH_c28810).
  10-Formyltetrahydrofolate <=> 5,10-Methenyltetrahydrofolate. 5,10-Methenyltetrahydrofolate + H2O <=> 10-Formyltetrahydrofolate + H+ (R01655, EC 3.5.4.9). Catalysed by methylenetetrahydrofolate dehydrogenase (NADP+) / methenyltetrahydrofolate cyclohydrolase: folD (GHH_c24700).
  5,10-Methenyltetrahydrofolate <=> 5,10-Methylenetetrahydrofolate. 5,10-Methylenetetrahydrofolate + NADP+ <=> 5,10-Methenyltetrahydrofolate + NADPH (R01220, EC 1.5.1.5). Catalysed by methylenetetrahydrofolate dehydrogenase (NADP+) / methenyltetrahydrofolate cyclohydrolase: folD.
  5,10-Methylenetetrahydrofolate <=> 5-Methyltetrahydrofolate. 5-Methyltetrahydrofolate + NAD+ <=> 5,10-Methylenetetrahydrofolate + NADH + H+ (R07168, EC 1.5.1.54). Catalysed by methionine synthase / methylenetetrahydrofolate reductase (NADH): yitJ (GHH_c06660).
  (2R)-O-Phospho-3-sulfolactate <=> (2R)-3-Sulfolactate. (2R)-O-Phospho-3-sulfolactate + H2O <=> (2R)-3-Sulfolactate + Orthophosphate (R05789, EC 3.1.3.71). Catalysed by 2-phosphosulfolactate phosphatase: comB (GHH_c09740).
